A KEGG organism pathway
Organism: Bradyrhizobium daqingense (Prokaryotes > Bacteria > Alphaproteobacteria > Bradyrhizobium)
Genes are placed on KEGG's reference pathway by orthology. The organism may not use every step.
Only part of this genome's gene assignments is listed here.

Reaction sequence 1
1) Nitrate => Nitrite. Nitrite + Acceptor + H2O <=> Nitrate + Reduced acceptor (R00798, EC 1.7.99.-). Catalysed by assimilatory nitrate reductase catalytic subunit: LPJ38_17115; nitrate reductase (cytochrome): napA (LPJ38_12530); nitrate reductase (cytochrome), electron transfer subunit: LPJ38_12525.
2) Nitrite => Ammonia. Ammonia + 2 H2O + 6 Oxidized ferredoxin <=> Nitrite + 6 Reduced ferredoxin + 6 H+ (R00790, EC 1.7.7.1). Catalysed by ferredoxin-nitrite reductase: LPJ38_24945. Alternatively: Ammonia + 3 NAD+ + 2 H2O <=> Nitrite + 3 NADH + 3 H+ (R00787, EC 1.7.1.4). Catalysed by nitrite reductase [NAD(P)H] large subunit: LPJ38_17110. Alternatively: Ammonia + 3 NADP+ + 2 H2O <=> Nitrite + 3 NADPH + 3 H+ (R00789, EC 1.7.1.4). Catalysed by nitrite reductase [NAD(P)H] large subunit: LPJ38_17110.

Further reactions
Nitrogen => Ammonia. 16 ATP + Nitrogen + 8 Reduced ferredoxin + 8 H+ + 16 H2O <=> 16 Orthophosphate + 16 ADP + 8 Oxidized ferredoxin + 2 Ammonia + Hydrogen (R05185, EC 1.18.6.1). Catalysed by nitrogenase molybdenum-iron protein alpha chain: nifD (LPJ38_37180); nitrogenase iron protein NifH: nifH (LPJ38_37055); nitrogenase molybdenum-iron protein beta chain: nifK (LPJ38_37175).
Nitrate => Nitrite. 2 Ferrocytochrome + Nitrate <=> 2 Ferricytochrome + Nitrite + H2O (R03071, EC 1.9.6.1). Catalysed by nitrate reductase (cytochrome): napA.

The pathway described above: Nitrogen cycle - Bradyrhizobium daqingense
KEGG pathway bdg01310
Class: Pathway map

Modules complete in this genome
Assimilatory nitrate reduction, nitrate => ammonia (M00531)
Nitrogen fixation, nitrogen => ammonia (M00175)
